Organism: Homo sapiens

## Associated metabolites
PC(TXB2/24:1(15Z)); PC(TXB2/2:0); PC(TXB2/DiMe(11,3)); PC(TXB2/DiMe(11,5)); PC(TXB2/DiMe(13,5)); PC(TXB2/DiMe(9,3)); PC(TXB2/DiMe(9,5)); PC(TXB2/P-16:0); PC(TXB2/P-18:0); PC(TXB2/P-18:1(11Z)); PC(TXB2/P-18:1(9Z)); PA(10:0/13:0); PA(10:0/17:0); PA(10:0/18:1(12Z)-2OH(9,10)); PA(10:0/18:1(12Z)-O(9S,10R)); PA(10:0/18:1(9Z)-O(12,13)); PA(10:0/18:2(10E,12Z)+=O(9)); PA(10:0/18:2(9Z,11E)+=O(13)); PA(10:0/18:3(10,12,15)-OH(9)); PA(10:0/18:3(9,11,15)-OH(13)); PA(10:0/19:0); PA(10:0/20:3(5Z,11Z,14Z)-O(8,9)); PA(10:0/20:3(5Z,8Z,11Z)-O(14R,15S)); PA(10:0/20:3(5Z,8Z,14Z)-O(11S,12R)); PA(10:0/20:3(6,8,11)-OH(5)); PA(10:0/20:3(8Z,11Z,14Z)-2OH(5,6)); PA(10:0/20:3(8Z,11Z,14Z)-O(5,6)); PA(10:0/20:4(5E,8Z,12Z,14Z)-OH(11R)); PA(10:0/20:4(5Z,7E,11Z,14Z)-OH(9)); PA(10:0/20:4(5Z,8Z,10E,14Z)-OH(12S)); PA(10:0/20:4(5Z,8Z,11Z,13E)+=O(15)); PA(10:0/20:4(5Z,8Z,11Z,13E)-OH(15S)); PA(10:0/20:4(5Z,8Z,11Z,14Z)-OH(16R)); PA(10:0/20:4(5Z,8Z,11Z,14Z)-OH(17)); PA(10:0/20:4(5Z,8Z,11Z,14Z)-OH(18R)); PA(10:0/20:4(5Z,8Z,11Z,14Z)-OH(19S)); PA(10:0/20:4(5Z,8Z,11Z,14Z)-OH(20)); PA(10:0/20:4(6E,8Z,11Z,13E)-2OH(5S,15S)); PA(10:0/20:4(6E,8Z,11Z,14Z)+=O(5)); PA(10:0/20:4(6E,8Z,11Z,14Z)-OH(5S)); PA(10:0/20:4(6Z,8E,10E,14Z)-2OH(5S,12R)); PA(10:0/20:4(7E,9E,11Z,13E)-3OH(5S,6R,15S)); PA(10:0/20:4(8Z,11Z,14Z,17Z)-2OH(5S,6R)); PA(10:0/20:5(5Z,8Z,10E,14Z,17Z)-OH(12)); PA(10:0/20:5(5Z,8Z,11Z,14Z,16E)-OH(18)); PA(10:0/20:5(5Z,8Z,11Z,14Z,16E)-OH(18R)); PA(10:0/20:5(6E,8Z,11Z,14Z,17Z)-OH(5)); PA(10:0/20:5(7Z,9Z,11E,13E,17Z)-3OH(5,6,15)); PA(10:0/21:0); PA(10:0/22:0); PA(10:0/22:5(4Z,7Z,10Z,13Z,19Z)-O(16,17)); PA(10:0/22:6(4Z,7Z,10Z,12E,16Z,19Z)-OH(14)); PA(10:0/22:6(4Z,7Z,10Z,13E,15E,19Z)-OH(17)); PA(10:0/22:6(4Z,7Z,11E,13Z,15E,19Z)-2OH(10S,17)); PA(10:0/22:6(4Z,8Z,10Z,13Z,16Z,19Z)-OH(7)); PA(10:0/22:6(5Z,7Z,10Z,13Z,16Z,19Z)-OH(4)); PA(10:0/22:6(5Z,8E,10Z,13Z,15E,19Z)-2OH(7S, 17S)); PA(10:0/5-iso PGF2VI); PA(10:0/6 keto-PGF1alpha); PA(10:0/8:0); PA(10:0/a-13:0); PA(10:0/a-15:0); PA(10:0/a-17:0); PA(10:0/a-21:0); PA(10:0/a-25:0); PA(10:0/i-12:0); PA(10:0/i-13:0); PA(10:0/i-14:0); PA(10:0/i-15:0); PA(10:0/i-16:0); PA(10:0/i-17:0); PA(10:0/i-18:0); PA(10:0/i-19:0); PA(10:0/i-20:0); PA(10:0/i-21:0); PA(10:0/i-22:0); PA(10:0/i-24:0); PA(10:0/LTE4); PA(10:0/PGD1); PA(10:0/PGD2); PA(10:0/PGE1); PA(10:0/PGE2); PA(10:0/PGF1alpha); PA(10:0/PGF2alpha); PA(10:0/PGJ2); PA(10:0/TXB2); PA(12:0/18:1(12Z)-2OH(9,10)); PA(12:0/18:1(12Z)-O(9S,10R)); PA(12:0/18:1(9Z)-O(12,13)); PA(12:0/18:2(10E,12Z)+=O(9)); PA(12:0/18:2(9Z,11E)+=O(13)); PA(12:0/18:3(10,12,15)-OH(9)); PA(12:0/18:3(9,11,15)-OH(13)); PA(12:0/20:3(5Z,8Z,11Z)-O(14R,15S)); PA(12:0/20:3(5Z,8Z,14Z)-O(11S,12R)); PA(12:0/20:3(6,8,11)-OH(5)); PA(12:0/20:3(8Z,11Z,14Z)-2OH(5,6)); PA(12:0/20:3(8Z,11Z,14Z)-O(5,6)); PA(12:0/20:4(5E,8Z,12Z,14Z)-OH(11R)); PA(12:0/20:4(5Z,7E,11Z,14Z)-OH(9)); PA(12:0/20:4(5Z,8Z,10E,14Z)-OH(12S)); PA(12:0/20:4(5Z,8Z,11Z,13E)+=O(15)); PA(12:0/20:4(5Z,8Z,11Z,13E)-OH(15S)); PA(12:0/20:4(5Z,8Z,11Z,14Z)-OH(16R)); PA(12:0/20:4(5Z,8Z,11Z,14Z)-OH(17)); PA(12:0/20:4(5Z,8Z,11Z,14Z)-OH(18R)); PA(12:0/20:4(5Z,8Z,11Z,14Z)-OH(19S)); PA(12:0/20:4(5Z,8Z,11Z,14Z)-OH(20)); PA(12:0/20:4(6E,8Z,11Z,13E)-2OH(5S,15S)); PA(12:0/20:4(6E,8Z,11Z,14Z)+=O(5)); PA(12:0/20:4(6E,8Z,11Z,14Z)-OH(5S)); PA(12:0/20:4(6Z,8E,10E,14Z)-2OH(5S,12R)); PA(12:0/20:4(7E,9E,11Z,13E)-3OH(5S,6R,15S)); PA(12:0/20:4(8Z,11Z,14Z,17Z)-2OH(5S,6R)); PA(12:0/20:5(5Z,8Z,10E,14Z,17Z)-OH(12)); PA(12:0/20:5(5Z,8Z,11Z,14Z,16E)-OH(18)); PA(12:0/20:5(5Z,8Z,11Z,14Z,16E)-OH(18R)); PA(12:0/20:5(6E,8Z,11Z,14Z,17Z)-OH(5)); PA(12:0/20:5(7Z,9Z,11E,13E,17Z)-3OH(5,6,15)); PA(12:0/22:5(4Z,7Z,10Z,13Z,19Z)-O(16,17)); PA(12:0/22:6(4Z,7Z,10Z,12E,16Z,19Z)-OH(14)); PA(12:0/22:6(4Z,7Z,10Z,13E,15E,19Z)-OH(17)); PA(12:0/22:6(4Z,7Z,11E,13Z,15E,19Z)-2OH(10S,17)); PA(12:0/22:6(4Z,8Z,10Z,13Z,16Z,19Z)-OH(7)); PA(12:0/22:6(5Z,7Z,10Z,13Z,16Z,19Z)-OH(4)); PA(12:0/22:6(5Z,8E,10Z,13Z,15E,19Z)-2OH(7S, 17S)); PA(12:0/5-iso PGF2VI); PA(12:0/6 keto-PGF1alpha); PA(12:0/LTE4); PA(12:0/PGD1); PA(12:0/PGD2); PA(12:0/PGE1); PA(12:0/PGE2); PA(12:0/PGF1alpha); PA(12:0/PGF2alpha); PA(12:0/PGJ2); PA(12:0/TXB2); PA(13:0/18:1(12Z)-2OH(9,10)); PA(13:0/18:1(12Z)-O(9S,10R)); PA(13:0/18:1(9Z)-O(12,13)); PA(13:0/18:2(10E,12Z)+=O(9)); PA(13:0/18:2(9Z,11E)+=O(13)); PA(13:0/18:3(10,12,15)-OH(9)); PA(13:0/18:3(9,11,15)-OH(13)); PA(13:0/20:3(5Z,11Z,14Z)-O(8,9)); PA(13:0/20:3(5Z,8Z,11Z)-O(14R,15S)); PA(13:0/20:3(5Z,8Z,14Z)-O(11S,12R)); PA(13:0/20:3(6,8,11)-OH(5)); PA(13:0/20:3(8Z,11Z,14Z)-2OH(5,6)); PA(13:0/20:3(8Z,11Z,14Z)-O(5,6)); PA(13:0/20:4(5E,8Z,12Z,14Z)-OH(11R)); PA(13:0/20:4(5Z,7E,11Z,14Z)-OH(9)); PA(13:0/20:4(5Z,8Z,10E,14Z)-OH(12S)); PA(13:0/20:4(5Z,8Z,11Z,13E)+=O(15)); PA(13:0/20:4(5Z,8Z,11Z,13E)-OH(15S)); PA(13:0/20:4(5Z,8Z,11Z,14Z)-OH(16R)); PA(13:0/20:4(5Z,8Z,11Z,14Z)-OH(17)); PA(13:0/20:4(5Z,8Z,11Z,14Z)-OH(18R)); PA(13:0/20:4(5Z,8Z,11Z,14Z)-OH(19S)); PA(13:0/20:4(5Z,8Z,11Z,14Z)-OH(20)); PA(13:0/20:4(6E,8Z,11Z,13E)-2OH(5S,15S)); PA(13:0/20:4(6E,8Z,11Z,14Z)+=O(5)); PA(13:0/20:4(6E,8Z,11Z,14Z)-OH(5S)); PA(13:0/20:4(6Z,8E,10E,14Z)-2OH(5S,12R)); PA(13:0/20:4(7E,9E,11Z,13E)-3OH(5S,6R,15S)); PA(13:0/20:4(8Z,11Z,14Z,17Z)-2OH(5S,6R)); PA(13:0/20:5(5Z,8Z,10E,14Z,17Z)-OH(12)); PA(13:0/20:5(5Z,8Z,11Z,14Z,16E)-OH(18)); PA(13:0/20:5(5Z,8Z,11Z,14Z,16E)-OH(18R)); PA(13:0/20:5(6E,8Z,11Z,14Z,17Z)-OH(5)); PA(13:0/20:5(7Z,9Z,11E,13E,17Z)-3OH(5,6,15)); PA(13:0/22:5(4Z,7Z,10Z,13Z,19Z)-O(16,17)); PA(13:0/22:6(4Z,7Z,10Z,12E,16Z,19Z)-OH(14)); PA(13:0/22:6(4Z,7Z,10Z,13E,15E,19Z)-OH(17)); PA(13:0/22:6(4Z,7Z,11E,13Z,15E,19Z)-2OH(10S,17)); PA(13:0/22:6(4Z,8Z,10Z,13Z,16Z,19Z)-OH(7)); PA(13:0/22:6(5Z,7Z,10Z,13Z,16Z,19Z)-OH(4)); PA(13:0/22:6(5Z,8E,10Z,13Z,15E,19Z)-2OH(7S, 17S)); PA(13:0/5-iso PGF2VI); PA(13:0/6 keto-PGF1alpha); PA(13:0/LTE4); PA(13:0/PGD1); PA(13:0/PGD2); PA(13:0/PGE1); PA(13:0/PGE2); PA(13:0/PGF1alpha); PA(13:0/PGF2alpha); PA(13:0/PGJ2); PA(13:0/TXB2); PA(14:0/18:1(12Z)-2OH(9,10)); PA(14:0/18:1(12Z)-O(9S,10R)); PA(14:0/18:1(9Z)-O(12,13)); PA(14:0/18:2(10E,12Z)+=O(9)); PA(14:0/18:2(9Z,11E)+=O(13)); PA(14:0/18:2(9Z,12Z)); PA(14:0/18:3(10,12,15)-OH(9)); PA(14:0/18:3(6Z,9Z,12Z)); PA(14:0/18:3(9,11,15)-OH(13)); PA(14:0/18:3(9Z,12Z,15Z)); PA(14:0/18:4(6Z,9Z,12Z,15Z)); PA(14:0/20:0); PA(14:0/20:2(11Z,14Z)); PA(14:0/20:3(5Z,11Z,14Z)-O(8,9)); PA(14:0/20:3(5Z,8Z,11Z)); PA(14:0/20:3(5Z,8Z,11Z)-O(14R,15S)); PA(14:0/20:3(5Z,8Z,14Z)-O(11S,12R)); PA(14:0/20:3(6,8,11)-OH(5)); PA(14:0/20:3(8Z,11Z,14Z)); PA(14:0/20:3(8Z,11Z,14Z)-2OH(5,6)); PA(14:0/20:3(8Z,11Z,14Z)-O(5,6)); PA(14:0/20:4(5E,8Z,12Z,14Z)-OH(11R)); PA(14:0/20:4(5Z,7E,11Z,14Z)-OH(9)); PA(14:0/20:4(5Z,8Z,10E,14Z)-OH(12S)); PA(14:0/20:4(5Z,8Z,11Z,13E)+=O(15)); PA(14:0/20:4(5Z,8Z,11Z,13E)-OH(15S)); PA(14:0/20:4(5Z,8Z,11Z,14Z)); PA(14:0/20:4(5Z,8Z,11Z,14Z)-OH(16R)); PA(14:0/20:4(5Z,8Z,11Z,14Z)-OH(17)); PA(14:0/20:4(5Z,8Z,11Z,14Z)-OH(18R)); PA(14:0/20:4(5Z,8Z,11Z,14Z)-OH(19S)); PA(14:0/20:4(5Z,8Z,11Z,14Z)-OH(20)); PA(14:0/20:4(6E,8Z,11Z,13E)-2OH(5S,15S)); PA(14:0/20:4(6E,8Z,11Z,14Z)+=O(5)); PA(14:0/20:4(6E,8Z,11Z,14Z)-OH(5S)); PA(14:0/20:4(6Z,8E,10E,14Z)-2OH(5S,12R)); PA(14:0/20:4(7E,9E,11Z,13E)-3OH(5S,6R,15S)); PA(14:0/20:4(8Z,11Z,14Z,17Z)); PA(14:0/20:4(8Z,11Z,14Z,17Z)-2OH(5S,6R)); PA(14:0/20:5(5Z,8Z,10E,14Z,17Z)-OH(12)); PA(14:0/20:5(5Z,8Z,11Z,14Z,16E)-OH(18)); PA(14:0/20:5(5Z,8Z,11Z,14Z,16E)-OH(18R)); PA(14:0/20:5(5Z,8Z,11Z,14Z,17Z)); PA(14:0/20:5(6E,8Z,11Z,14Z,17Z)-OH(5)); PA(14:0/20:5(7Z,9Z,11E,13E,17Z)-3OH(5,6,15)); PA(14:0/22:0); PA(14:0/22:1(13Z)); PA(14:0/22:2(13Z,16Z)); PA(14:0/22:4(7Z,10Z,13Z,16Z)); PA(14:0/22:5(4Z,7Z,10Z,13Z,16Z)); PA(14:0/22:5(4Z,7Z,10Z,13Z,19Z)-O(16,17)); PA(14:0/22:5(7Z,10Z,13Z,16Z,19Z)); PA(14:0/22:6(4Z,7Z,10Z,12E,16Z,19Z)-OH(14)); PA(14:0/22:6(4Z,7Z,10Z,13E,15E,19Z)-OH(17)); PA(14:0/22:6(4Z,7Z,10Z,13Z,16Z,19Z)); PA(14:0/22:6(4Z,7Z,11E,13Z,15E,19Z)-2OH(10S,17)); PA(14:0/22:6(4Z,8Z,10Z,13Z,16Z,19Z)-OH(7)); PA(14:0/22:6(5Z,7Z,10Z,13Z,16Z,19Z)-OH(4)); PA(14:0/22:6(5Z,8E,10Z,13Z,15E,19Z)-2OH(7S, 17S)); PA(14:0/24:0); PA(14:0/24:1(15Z)); PA(14:0/5-iso PGF2VI); PA(14:0/6 keto-PGF1alpha); PA(14:0/LTE4); PA(14:0/PGD1); PA(14:0/PGD2); PA(14:0/PGE1); PA(14:0/PGE2); PA(14:0/PGF1alpha); PA(14:0/PGF2alpha); PA(14:0/PGJ2); PA(14:0/TXB2); PA(14:1(9Z)/14:0); PA(14:1(9Z)/18:1(12Z)-2OH(9,10)); PA(14:1(9Z)/18:1(12Z)-O(9S,10R)); PA(14:1(9Z)/18:1(9Z)-O(12,13)); PA(14:1(9Z)/18:2(10E,12Z)+=O(9)); PA(14:1(9Z)/18:2(9Z,11E)+=O(13)); PA(14:1(9Z)/18:2(9Z,12Z)); PA(14:1(9Z)/18:3(10,12,15)-OH(9)); PA(14:1(9Z)/18:3(6Z,9Z,12Z)); PA(14:1(9Z)/18:3(9,11,15)-OH(13)); PA(14:1(9Z)/18:3(9Z,12Z,15Z)); PA(14:1(9Z)/18:4(6Z,9Z,12Z,15Z)); PA(14:1(9Z)/20:2(11Z,14Z)); PA(14:1(9Z)/20:3(5Z,11Z,14Z)-O(8,9)); PA(14:1(9Z)/20:3(5Z,8Z,11Z)); PA(14:1(9Z)/20:3(5Z,8Z,11Z)-O(14R,15S)); PA(14:1(9Z)/20:3(5Z,8Z,14Z)-O(11S,12R)); PA(14:1(9Z)/20:3(6,8,11)-OH(5)); PA(14:1(9Z)/20:3(8Z,11Z,14Z)); PA(14:1(9Z)/20:3(8Z,11Z,14Z)-2OH(5,6)); PA(14:1(9Z)/20:3(8Z,11Z,14Z)-O(5,6)); PA(14:1(9Z)/20:4(5E,8Z,12Z,14Z)-OH(11R)); PA(14:1(9Z)/20:4(5Z,7E,11Z,14Z)-OH(9)); PA(14:1(9Z)/20:4(5Z,8Z,10E,14Z)-OH(12S)); PA(14:1(9Z)/20:4(5Z,8Z,11Z,13E)+=O(15)); PA(14:1(9Z)/20:4(5Z,8Z,11Z,13E)-OH(15S)); PA(14:1(9Z)/20:4(5Z,8Z,11Z,14Z)); PA(14:1(9Z)/20:4(5Z,8Z,11Z,14Z)-OH(16R)); PA(14:1(9Z)/20:4(5Z,8Z,11Z,14Z)-OH(17)); PA(14:1(9Z)/20:4(5Z,8Z,11Z,14Z)-OH(18R)); PA(14:1(9Z)/20:4(5Z,8Z,11Z,14Z)-OH(19S)); PA(14:1(9Z)/20:4(5Z,8Z,11Z,14Z)-OH(20)); PA(14:1(9Z)/20:4(6E,8Z,11Z,13E)-2OH(5S,15S)); PA(14:1(9Z)/20:4(6E,8Z,11Z,14Z)+=O(5)); PA(14:1(9Z)/20:4(6E,8Z,11Z,14Z)-OH(5S)); PA(14:1(9Z)/20:4(6Z,8E,10E,14Z)-2OH(5S,12R)); PA(14:1(9Z)/20:4(7E,9E,11Z,13E)-3OH(5S,6R,15S)); PA(14:1(9Z)/20:4(8Z,11Z,14Z,17Z)); PA(14:1(9Z)/20:4(8Z,11Z,14Z,17Z)-2OH(5S,6R)); PA(14:1(9Z)/20:5(5Z,8Z,10E,14Z,17Z)-OH(12)); PA(14:1(9Z)/20:5(5Z,8Z,11Z,14Z,16E)-OH(18)); PA(14:1(9Z)/20:5(5Z,8Z,11Z,14Z,16E)-OH(18R)); PA(14:1(9Z)/20:5(5Z,8Z,11Z,14Z,17Z)); PA(14:1(9Z)/20:5(6E,8Z,11Z,14Z,17Z)-OH(5)); PA(14:1(9Z)/20:5(7Z,9Z,11E,13E,17Z)-3OH(5,6,15)); PA(14:1(9Z)/22:1(13Z)); PA(14:1(9Z)/22:2(13Z,16Z)); PA(14:1(9Z)/22:4(7Z,10Z,13Z,16Z)); PA(14:1(9Z)/22:5(4Z,7Z,10Z,13Z,16Z)); PA(14:1(9Z)/22:5(4Z,7Z,10Z,13Z,19Z)-O(16,17)); PA(14:1(9Z)/22:5(7Z,10Z,13Z,16Z,19Z)); PA(14:1(9Z)/22:6(4Z,7Z,10Z,12E,16Z,19Z)-OH(14)); PA(14:1(9Z)/22:6(4Z,7Z,10Z,13E,15E,19Z)-OH(17)); PA(14:1(9Z)/22:6(4Z,7Z,10Z,13Z,16Z,19Z)); PA(14:1(9Z)/22:6(4Z,7Z,11E,13Z,15E,19Z)-2OH(10S,17)); PA(14:1(9Z)/22:6(4Z,8Z,10Z,13Z,16Z,19Z)-OH(7)); PA(14:1(9Z)/22:6(5Z,7Z,10Z,13Z,16Z,19Z)-OH(4)); PA(14:1(9Z)/22:6(5Z,8E,10Z,13Z,15E,19Z)-2OH(7S, 17S)); PA(14:1(9Z)/24:0); PA(14:1(9Z)/24:1(15Z)); PA(14:1(9Z)/5-iso PGF2VI); PA(14:1(9Z)/6 keto-PGF1alpha); PA(14:1(9Z)/LTE4); PA(14:1(9Z)/PGD1); PA(14:1(9Z)/PGD2); PA(14:1(9Z)/PGE1); PA(14:1(9Z)/PGE2); PA(14:1(9Z)/PGF1alpha); PA(14:1(9Z)/PGF2alpha); PA(14:1(9Z)/PGJ2); PA(14:1(9Z)/TXB2); PA(15:0/14:0); PA(15:0/14:1(9Z)); PA(15:0/18:0); PA(15:0/18:1(12Z)-2OH(9,10)); PA(15:0/18:1(12Z)-O(9S,10R)); PA(15:0/18:1(9Z)-O(12,13)); PA(15:0/18:2(10E,12Z)+=O(9)); PA(15:0/18:2(9Z,11E)+=O(13)); PA(15:0/18:2(9Z,12Z)); PA(15:0/18:3(10,12,15)-OH(9)); PA(15:0/18:3(6Z,9Z,12Z)); PA(15:0/18:3(9,11,15)-OH(13)); PA(15:0/18:3(9Z,12Z,15Z)); PA(15:0/18:4(6Z,9Z,12Z,15Z)); PA(15:0/20:0); PA(15:0/20:2(11Z,14Z)); PA(15:0/20:3(5Z,11Z,14Z)-O(8,9)); PA(15:0/20:3(5Z,8Z,11Z)); PA(15:0/20:3(5Z,8Z,11Z)-O(14R,15S)); PA(15:0/20:3(5Z,8Z,14Z)-O(11S,12R)); PA(15:0/20:3(6,8,11)-OH(5)); PA(15:0/20:3(8Z,11Z,14Z)); PA(15:0/20:3(8Z,11Z,14Z)-2OH(5,6)); PA(15:0/20:3(8Z,11Z,14Z)-O(5,6)); PA(15:0/20:4(5E,8Z,12Z,14Z)-OH(11R)); PA(15:0/20:4(5Z,7E,11Z,14Z)-OH(9)); PA(15:0/20:4(5Z,8Z,10E,14Z)-OH(12S)); PA(15:0/20:4(5Z,8Z,11Z,13E)+=O(15)); PA(15:0/20:4(5Z,8Z,11Z,13E)-OH(15S)); PA(15:0/20:4(5Z,8Z,11Z,14Z)); PA(15:0/20:4(5Z,8Z,11Z,14Z)-OH(16R)); PA(15:0/20:4(5Z,8Z,11Z,14Z)-OH(17)); PA(15:0/20:4(5Z,8Z,11Z,14Z)-OH(18R)); PA(15:0/20:4(5Z,8Z,11Z,14Z)-OH(19S)); PA(15:0/20:4(5Z,8Z,11Z,14Z)-OH(20)); PA(15:0/20:4(6E,8Z,11Z,13E)-2OH(5S,15S)); PA(15:0/20:4(6E,8Z,11Z,14Z)+=O(5)); PA(15:0/20:4(6E,8Z,11Z,14Z)-OH(5S)); PA(15:0/20:4(6Z,8E,10E,14Z)-2OH(5S,12R)); PA(15:0/20:4(7E,9E,11Z,13E)-3OH(5S,6R,15S)); PA(15:0/20:4(8Z,11Z,14Z,17Z)); PA(15:0/20:4(8Z,11Z,14Z,17Z)-2OH(5S,6R)); PA(15:0/20:5(5Z,8Z,10E,14Z,17Z)-OH(12)); PA(15:0/20:5(5Z,8Z,11Z,14Z,16E)-OH(18)); PA(15:0/20:5(5Z,8Z,11Z,14Z,16E)-OH(18R)); PA(15:0/20:5(5Z,8Z,11Z,14Z,17Z)); PA(15:0/20:5(6E,8Z,11Z,14Z,17Z)-OH(5)); PA(15:0/20:5(7Z,9Z,11E,13E,17Z)-3OH(5,6,15)); PA(15:0/22:0); PA(15:0/22:1(13Z)); PA(15:0/22:2(13Z,16Z)); PA(15:0/22:4(7Z,10Z,13Z,16Z)); PA(15:0/22:5(4Z,7Z,10Z,13Z,16Z)); PA(15:0/22:5(4Z,7Z,10Z,13Z,19Z)-O(16,17)); PA(15:0/22:5(7Z,10Z,13Z,16Z,19Z)); PA(15:0/22:6(4Z,7Z,10Z,12E,16Z,19Z)-OH(14)); PA(15:0/22:6(4Z,7Z,10Z,13E,15E,19Z)-OH(17)); PA(15:0/22:6(4Z,7Z,10Z,13Z,16Z,19Z)); PA(15:0/22:6(4Z,7Z,11E,13Z,15E,19Z)-2OH(10S,17)); PA(15:0/22:6(4Z,8Z,10Z,13Z,16Z,19Z)-OH(7)); PA(15:0/22:6(5Z,7Z,10Z,13Z,16Z,19Z)-OH(4)); PA(15:0/22:6(5Z,8E,10Z,13Z,15E,19Z)-2OH(7S, 17S)); PA(15:0/24:0); PA(15:0/24:1(15Z)); PA(15:0/5-iso PGF2VI); PA(15:0/6 keto-PGF1alpha); PA(15:0/LTE4); PA(15:0/PGD1); PA(15:0/PGD2); PA(15:0/PGE1); PA(15:0/PGE2); PA(15:0/PGF1alpha); PA(15:0/PGF2alpha); PA(15:0/PGJ2); PA(15:0/TXB2); PA(16:0/14:0); PA(16:0/14:1(9Z)); PA(16:0/15:0); PA(16:0/18:1(12Z)-2OH(9,10)); PA(16:0/18:1(12Z)-O(9S,10R)); PA(16:0/18:1(9Z)-O(12,13)); PA(16:0/18:2(10E,12Z)+=O(9)); PA(16:0/18:2(9Z,11E)+=O(13)); PA(16:0/18:3(10,12,15)-OH(9)); PA(16:0/18:3(6Z,9Z,12Z)); PA(16:0/18:3(9,11,15)-OH(13)); PA(16:0/18:3(9Z,12Z,15Z)); PA(16:0/18:4(6Z,9Z,12Z,15Z)); PA(16:0/20:0); PA(16:0/20:2(11Z,14Z)); PA(16:0/20:3(5Z,11Z,14Z)-O(8,9)); PA(16:0/20:3(5Z,8Z,11Z)); PA(16:0/20:3(5Z,8Z,11Z)-O(14R,15S)); PA(16:0/20:3(5Z,8Z,14Z)-O(11S,12R)); PA(16:0/20:3(6,8,11)-OH(5)); PA(16:0/20:3(8Z,11Z,14Z)); PA(16:0/20:3(8Z,11Z,14Z)-2OH(5,6)); PA(16:0/20:3(8Z,11Z,14Z)-O(5,6)); PA(16:0/20:4(5E,8Z,12Z,14Z)-OH(11R)); PA(16:0/20:4(5Z,7E,11Z,14Z)-OH(9)); PA(16:0/20:4(5Z,8Z,10E,14Z)-OH(12S)); PA(16:0/20:4(5Z,8Z,11Z,13E)+=O(15)); PA(16:0/20:4(5Z,8Z,11Z,13E)-OH(15S)); PA(16:0/20:4(5Z,8Z,11Z,14Z)); PA(16:0/20:4(5Z,8Z,11Z,14Z)-OH(16R)); PA(16:0/20:4(5Z,8Z,11Z,14Z)-OH(17)); PA(16:0/20:4(5Z,8Z,11Z,14Z)-OH(18R)); PA(16:0/20:4(5Z,8Z,11Z,14Z)-OH(19S)); PA(16:0/20:4(5Z,8Z,11Z,14Z)-OH(20)); PA(16:0/20:4(6E,8Z,11Z,13E)-2OH(5S,15S)); PA(16:0/20:4(6E,8Z,11Z,14Z)+=O(5)); PA(16:0/20:4(6E,8Z,11Z,14Z)-OH(5S)); PA(16:0/20:4(6Z,8E,10E,14Z)-2OH(5S,12R)); PA(16:0/20:4(7E,9E,11Z,13E)-3OH(5S,6R,15S)); PA(16:0/20:4(8Z,11Z,14Z,17Z)); PA(16:0/20:4(8Z,11Z,14Z,17Z)-2OH(5S,6R)); PA(16:0/20:5(5Z,8Z,10E,14Z,17Z)-OH(12)); PA(16:0/20:5(5Z,8Z,11Z,14Z,16E)-OH(18)); PA(16:0/20:5(5Z,8Z,11Z,14Z,16E)-OH(18R)); PA(16:0/20:5(5Z,8Z,11Z,14Z,17Z)); PA(16:0/20:5(6E,8Z,11Z,14Z,17Z)-OH(5)); PA(16:0/20:5(7Z,9Z,11E,13E,17Z)-3OH(5,6,15)); PA(16:0/22:0); PA(16:0/22:1(13Z)); PA(16:0/22:2(13Z,16Z)); PA(16:0/22:4(7Z,10Z,13Z,16Z)); PA(16:0/22:5(4Z,7Z,10Z,13Z,16Z)); PA(16:0/22:5(4Z,7Z,10Z,13Z,19Z)-O(16,17)); PA(16:0/22:5(7Z,10Z,13Z,16Z,19Z)); PA(16:0/22:6(4Z,7Z,10Z,12E,16Z,19Z)-OH(14)); PA(16:0/22:6(4Z,7Z,10Z,13E,15E,19Z)-OH(17)); PA(16:0/22:6(4Z,7Z,10Z,13Z,16Z,19Z)); PA(16:0/22:6(4Z,7Z,11E,13Z,15E,19Z)-2OH(10S,17)); PA(16:0/22:6(4Z,8Z,10Z,13Z,16Z,19Z)-OH(7)); PA(16:0/22:6(5Z,7Z,10Z,13Z,16Z,19Z)-OH(4)); PA(16:0/22:6(5Z,8E,10Z,13Z,15E,19Z)-2OH(7S, 17S)); PA(16:0/24:0); PA(16:0/24:1(15Z)); PA(16:0/5-iso PGF2VI); PA(16:0/6 keto-PGF1alpha); PA(16:0/LTE4); PA(16:0/PGD1); PA(16:0/PGD2); PA(16:0/PGE1); PA(16:0/PGE2); PA(16:0/PGF1alpha); PA(16:0/PGF2alpha); PA(16:0/PGJ2); PA(16:0/TXB2); PA(16:1(9Z)/14:0); PA(16:1(9Z)/14:1(9Z)); PA(16:1(9Z)/15:0); PA(16:1(9Z)/16:0); PA(16:1(9Z)/18:1(12Z)-2OH(9,10)); PA(16:1(9Z)/18:1(12Z)-O(9S,10R)); PA(16:1(9Z)/18:1(9Z)-O(12,13)); PA(16:1(9Z)/18:2(10E,12Z)+=O(9)); PA(16:1(9Z)/18:2(9Z,11E)+=O(13)); PA(16:1(9Z)/18:2(9Z,12Z)); PA(16:1(9Z)/18:3(10,12,15)-OH(9)); PA(16:1(9Z)/18:3(6Z,9Z,12Z)); PA(16:1(9Z)/18:3(9,11,15)-OH(13)); PA(16:1(9Z)/18:3(9Z,12Z,15Z)); PA(16:1(9Z)/18:4(6Z,9Z,12Z,15Z)); PA(16:1(9Z)/20:2(11Z,14Z)); PA(16:1(9Z)/20:3(5Z,11Z,14Z)-O(8,9)); PA(16:1(9Z)/20:3(5Z,8Z,11Z)); PA(16:1(9Z)/20:3(5Z,8Z,11Z)-O(14R,15S)); PA(16:1(9Z)/20:3(5Z,8Z,14Z)-O(11S,12R)); PA(16:1(9Z)/20:3(6,8,11)-OH(5)); PA(16:1(9Z)/20:3(8Z,11Z,14Z)); PA(16:1(9Z)/20:3(8Z,11Z,14Z)-2OH(5,6)); PA(16:1(9Z)/20:3(8Z,11Z,14Z)-O(5,6)); PA(16:1(9Z)/20:4(5E,8Z,12Z,14Z)-OH(11R)); PA(16:1(9Z)/20:4(5Z,7E,11Z,14Z)-OH(9)); PA(16:1(9Z)/20:4(5Z,8Z,10E,14Z)-OH(12S)); PA(16:1(9Z)/20:4(5Z,8Z,11Z,13E)+=O(15)); PA(16:1(9Z)/20:4(5Z,8Z,11Z,13E)-OH(15S)); PA(16:1(9Z)/20:4(5Z,8Z,11Z,14Z)); PA(16:1(9Z)/20:4(5Z,8Z,11Z,14Z)-OH(16R)); PA(16:1(9Z)/20:4(5Z,8Z,11Z,14Z)-OH(17)); PA(16:1(9Z)/20:4(5Z,8Z,11Z,14Z)-OH(18R)); PA(16:1(9Z)/20:4(5Z,8Z,11Z,14Z)-OH(19S)); PA(16:1(9Z)/20:4(5Z,8Z,11Z,14Z)-OH(20)); PA(16:1(9Z)/20:4(6E,8Z,11Z,13E)-2OH(5S,15S)); PA(16:1(9Z)/20:4(6E,8Z,11Z,14Z)+=O(5)); PA(16:1(9Z)/20:4(6E,8Z,11Z,14Z)-OH(5S)); PA(16:1(9Z)/20:4(6Z,8E,10E,14Z)-2OH(5S,12R)); PA(16:1(9Z)/20:4(7E,9E,11Z,13E)-3OH(5S,6R,15S)); PA(16:1(9Z)/20:4(8Z,11Z,14Z,17Z)); PA(16:1(9Z)/20:4(8Z,11Z,14Z,17Z)-2OH(5S,6R)); PA(16:1(9Z)/20:5(5Z,8Z,10E,14Z,17Z)-OH(12)); PA(16:1(9Z)/20:5(5Z,8Z,11Z,14Z,16E)-OH(18)); PA(16:1(9Z)/20:5(5Z,8Z,11Z,14Z,16E)-OH(18R)); PA(16:1(9Z)/20:5(5Z,8Z,11Z,14Z,17Z)); PA(16:1(9Z)/20:5(6E,8Z,11Z,14Z,17Z)-OH(5)); PA(16:1(9Z)/20:5(7Z,9Z,11E,13E,17Z)-3OH(5,6,15)); PA(16:1(9Z)/22:0); PA(16:1(9Z)/22:1(13Z)); PA(16:1(9Z)/22:2(13Z,16Z)); PA(16:1(9Z)/22:4(7Z,10Z,13Z,16Z)); PA(16:1(9Z)/22:5(4Z,7Z,10Z,13Z,16Z)); PA(16:1(9Z)/22:5(4Z,7Z,10Z,13Z,19Z)-O(16,17)); PA(16:1(9Z)/22:5(7Z,10Z,13Z,16Z,19Z)); PA(16:1(9Z)/22:6(4Z,7Z,10Z,12E,16Z,19Z)-OH(14)); PA(16:1(9Z)/22:6(4Z,7Z,10Z,13E,15E,19Z)-OH(17)); PA(16:1(9Z)/22:6(4Z,7Z,10Z,13Z,16Z,19Z)); PA(16:1(9Z)/22:6(4Z,7Z,11E,13Z,15E,19Z)-2OH(10S,17)); PA(16:1(9Z)/22:6(4Z,8Z,10Z,13Z,16Z,19Z)-OH(7)); PA(16:1(9Z)/22:6(5Z,7Z,10Z,13Z,16Z,19Z)-OH(4)); PA(16:1(9Z)/22:6(5Z,8E,10Z,13Z,15E,19Z)-2OH(7S, 17S)); PA(16:1(9Z)/24:0); PA(16:1(9Z)/24:1(15Z)); PA(16:1(9Z)/5-iso PGF2VI); PA(16:1(9Z)/6 keto-PGF1alpha); PA(16:1(9Z)/LTE4); PA(16:1(9Z)/PGD1); PA(16:1(9Z)/PGD2); PA(16:1(9Z)/PGE1); PA(16:1(9Z)/PGE2); PA(16:1(9Z)/PGF1alpha); PA(16:1(9Z)/PGF2alpha); PA(16:1(9Z)/PGJ2); PA(16:1(9Z)/TXB2); PA(17:0/18:1(12Z)-2OH(9,10)); PA(17:0/18:1(12Z)-O(9S,10R)); PA(17:0/18:1(9Z)-O(12,13)); PA(17:0/18:2(10E,12Z)+=O(9)); PA(17:0/18:2(9Z,11E)+=O(13)); PA(17:0/18:3(10,12,15)-OH(9)); PA(17:0/18:3(9,11,15)-OH(13)); PA(17:0/20:3(5Z,11Z,14Z)-O(8,9)); PA(17:0/20:3(5Z,8Z,11Z)-O(14R,15S)); PA(17:0/20:3(5Z,8Z,14Z)-O(11S,12R)); PA(17:0/20:3(6,8,11)-OH(5)); PA(17:0/20:3(8Z,11Z,14Z)-2OH(5,6)); PA(17:0/20:3(8Z,11Z,14Z)-O(5,6)); PA(17:0/20:4(5E,8Z,12Z,14Z)-OH(11R)); PA(17:0/20:4(5Z,7E,11Z,14Z)-OH(9)); PA(17:0/20:4(5Z,8Z,10E,14Z)-OH(12S)); PA(17:0/20:4(5Z,8Z,11Z,13E)+=O(15)); PA(17:0/20:4(5Z,8Z,11Z,13E)-OH(15S)); PA(17:0/20:4(5Z,8Z,11Z,14Z)-OH(16R)); PA(17:0/20:4(5Z,8Z,11Z,14Z)-OH(17)); PA(17:0/20:4(5Z,8Z,11Z,14Z)-OH(18R)); PA(17:0/20:4(5Z,8Z,11Z,14Z)-OH(19S)); PA(17:0/20:4(5Z,8Z,11Z,14Z)-OH(20)); PA(17:0/20:4(6E,8Z,11Z,13E)-2OH(5S,15S)); PA(17:0/20:4(6E,8Z,11Z,14Z)+=O(5)); PA(17:0/20:4(6E,8Z,11Z,14Z)-OH(5S)); PA(17:0/20:4(6Z,8E,10E,14Z)-2OH(5S,12R)); PA(17:0/20:4(7E,9E,11Z,13E)-3OH(5S,6R,15S)); PA(17:0/20:4(8Z,11Z,14Z,17Z)-2OH(5S,6R)); PA(17:0/20:5(5Z,8Z,10E,14Z,17Z)-OH(12)); PA(17:0/20:5(5Z,8Z,11Z,14Z,16E)-OH(18)); PA(17:0/20:5(5Z,8Z,11Z,14Z,16E)-OH(18R)); PA(17:0/20:5(6E,8Z,11Z,14Z,17Z)-OH(5)); PA(17:0/20:5(7Z,9Z,11E,13E,17Z)-3OH(5,6,15)); PA(17:0/22:5(4Z,7Z,10Z,13Z,19Z)-O(16,17)); PA(17:0/22:6(4Z,7Z,10Z,12E,16Z,19Z)-OH(14)); PA(17:0/22:6(4Z,7Z,10Z,13E,15E,19Z)-OH(17)); PA(17:0/22:6(4Z,7Z,11E,13Z,15E,19Z)-2OH(10S,17)); PA(17:0/22:6(4Z,8Z,10Z,13Z,16Z,19Z)-OH(7)); PA(17:0/22:6(5Z,7Z,10Z,13Z,16Z,19Z)-OH(4)); PA(17:0/22:6(5Z,8E,10Z,13Z,15E,19Z)-2OH(7S, 17S)); PA(17:0/5-iso PGF2VI); PA(17:0/6 keto-PGF1alpha); PA(17:0/LTE4); PA(17:0/PGD1); PA(17:0/PGD2); PA(17:0/PGE1); PA(17:0/PGE2); PA(17:0/PGF1alpha); PA(17:0/PGF2alpha); PA(17:0/PGJ2); PA(17:0/TXB2); PA(18:0/14:0); PA(18:0/14:1(9Z)); PA(18:0/15:0); PA(18:0/16:0); PA(18:0/16:1(9Z)); PA(18:0/18:1(12Z)-2OH(9,10)); PA(18:0/18:1(12Z)-O(9S,10R)); PA(18:0/18:1(9Z)-O(12,13)); PA(18:0/18:2(10E,12Z)+=O(9)); PA(18:0/18:2(9Z,11E)+=O(13)); PA(18:0/18:3(10,12,15)-OH(9)); PA(18:0/18:3(6Z,9Z,12Z)); PA(18:0/18:3(9,11,15)-OH(13)); PA(18:0/18:3(9Z,12Z,15Z)); PA(18:0/18:4(6Z,9Z,12Z,15Z)); PA(18:0/20:0); PA(18:0/20:1(11Z)); PA(18:0/20:2(11Z,14Z)); PA(18:0/20:3(5Z,11Z,14Z)-O(8,9)); PA(18:0/20:3(5Z,8Z,11Z)); PA(18:0/20:3(5Z,8Z,11Z)-O(14R,15S)); PA(18:0/20:3(5Z,8Z,14Z)-O(11S,12R)); PA(18:0/20:3(6,8,11)-OH(5)); PA(18:0/20:3(8Z,11Z,14Z)); PA(18:0/20:3(8Z,11Z,14Z)-2OH(5,6)); PA(18:0/20:3(8Z,11Z,14Z)-O(5,6)); PA(18:0/20:4(5E,8Z,12Z,14Z)-OH(11R)); PA(18:0/20:4(5Z,7E,11Z,14Z)-OH(9)); PA(18:0/20:4(5Z,8Z,10E,14Z)-OH(12S)); PA(18:0/20:4(5Z,8Z,11Z,13E)+=O(15)); PA(18:0/20:4(5Z,8Z,11Z,13E)-OH(15S)); PA(18:0/20:4(5Z,8Z,11Z,14Z)); PA(18:0/20:4(5Z,8Z,11Z,14Z)-OH(16R)); PA(18:0/20:4(5Z,8Z,11Z,14Z)-OH(17)); PA(18:0/20:4(5Z,8Z,11Z,14Z)-OH(18R)); PA(18:0/20:4(5Z,8Z,11Z,14Z)-OH(19S)); PA(18:0/20:4(5Z,8Z,11Z,14Z)-OH(20)); PA(18:0/20:4(6E,8Z,11Z,13E)-2OH(5S,15S)); PA(18:0/20:4(6E,8Z,11Z,14Z)+=O(5)); PA(18:0/20:4(6E,8Z,11Z,14Z)-OH(5S)); PA(18:0/20:4(6Z,8E,10E,14Z)-2OH(5S,12R)); PA(18:0/20:4(7E,9E,11Z,13E)-3OH(5S,6R,15S)); PA(18:0/20:4(8Z,11Z,14Z,17Z)); PA(18:0/20:4(8Z,11Z,14Z,17Z)-2OH(5S,6R)); PA(18:0/20:5(5Z,8Z,10E,14Z,17Z)-OH(12)); PA(18:0/20:5(5Z,8Z,11Z,14Z,16E)-OH(18)); PA(18:0/20:5(5Z,8Z,11Z,14Z,16E)-OH(18R)); PA(18:0/20:5(5Z,8Z,11Z,14Z,17Z)); PA(18:0/20:5(6E,8Z,11Z,14Z,17Z)-OH(5)); PA(18:0/20:5(7Z,9Z,11E,13E,17Z)-3OH(5,6,15)); PA(18:0/22:0); PA(18:0/22:1(13Z)); PA(18:0/22:2(13Z,16Z)); PA(18:0/22:4(7Z,10Z,13Z,16Z)); PA(18:0/22:5(4Z,7Z,10Z,13Z,16Z)); PA(18:0/22:5(4Z,7Z,10Z,13Z,19Z)-O(16,17)); PA(18:0/22:5(7Z,10Z,13Z,16Z,19Z)); PA(18:0/22:6(4Z,7Z,10Z,12E,16Z,19Z)-OH(14)); PA(18:0/22:6(4Z,7Z,10Z,13E,15E,19Z)-OH(17)); PA(18:0/22:6(4Z,7Z,10Z,13Z,16Z,19Z)); PA(18:0/22:6(4Z,7Z,11E,13Z,15E,19Z)-2OH(10S,17)); PA(18:0/22:6(4Z,8Z,10Z,13Z,16Z,19Z)-OH(7)); PA(18:0/22:6(5Z,7Z,10Z,13Z,16Z,19Z)-OH(4)); PA(18:0/22:6(5Z,8E,10Z,13Z,15E,19Z)-2OH(7S, 17S)); PA(18:0/24:0); PA(18:0/24:1(15Z)); PA(18:0/5-iso PGF2VI); PA(18:0/6 keto-PGF1alpha); PA(18:0/LTE4); PA(18:0/PGD1); PA(18:0/PGD2); PA(18:0/PGE1); PA(18:0/PGE2); PA(18:0/PGF1alpha); PA(18:0/PGF2alpha); PA(18:0/PGJ2); PA(18:0/TXB2); PA(18:1(11Z)/14:0); PA(18:1(11Z)/14:1(9Z)); PA(18:1(11Z)/15:0); PA(18:1(11Z)/16:0); PA(18:1(11Z)/16:1(9Z)); PA(18:1(11Z)/18:0); PA(18:1(11Z)/18:1(12Z)-2OH(9,10)); PA(18:1(11Z)/18:1(12Z)-O(9S,10R)); PA(18:1(11Z)/18:1(9Z)-O(12,13)); PA(18:1(11Z)/18:2(10E,12Z)+=O(9)); PA(18:1(11Z)/18:2(9Z,11E)+=O(13)); PA(18:1(11Z)/18:2(9Z,12Z)); PA(18:1(11Z)/18:3(10,12,15)-OH(9)); PA(18:1(11Z)/18:3(6Z,9Z,12Z)); PA(18:1(11Z)/18:3(9,11,15)-OH(13)); PA(18:1(11Z)/18:3(9Z,12Z,15Z)); PA(18:1(11Z)/18:4(6Z,9Z,12Z,15Z)); PA(18:1(11Z)/20:0); PA(18:1(11Z)/20:1(11Z)); PA(18:1(11Z)/20:2(11Z,14Z)); PA(18:1(11Z)/20:3(5Z,11Z,14Z)-O(8,9)); PA(18:1(11Z)/20:3(5Z,8Z,11Z)); PA(18:1(11Z)/20:3(5Z,8Z,11Z)-O(14R,15S)); PA(18:1(11Z)/20:3(5Z,8Z,14Z)-O(11S,12R)); PA(18:1(11Z)/20:3(6,8,11)-OH(5)); PA(18:1(11Z)/20:3(8Z,11Z,14Z)); PA(18:1(11Z)/20:3(8Z,11Z,14Z)-2OH(5,6)); PA(18:1(11Z)/20:3(8Z,11Z,14Z)-O(5,6)); PA(18:1(11Z)/20:4(5E,8Z,12Z,14Z)-OH(11R)); PA(18:1(11Z)/20:4(5Z,7E,11Z,14Z)-OH(9)); PA(18:1(11Z)/20:4(5Z,8Z,10E,14Z)-OH(12S)); PA(18:1(11Z)/20:4(5Z,8Z,11Z,13E)+=O(15)); PA(18:1(11Z)/20:4(5Z,8Z,11Z,13E)-OH(15S)); PA(18:1(11Z)/20:4(5Z,8Z,11Z,14Z)); PA(18:1(11Z)/20:4(5Z,8Z,11Z,14Z)-OH(16R))

Protein: Probable phospholipid-transporting ATPase IB (gene ATP8A2, UniProt Q9NTI2, HMDBP01247, locus 13q12); also called ATPase class I type 8A member 2, ML-1 (part 12 of 22)